# Cardiolipin Biosynthesis CL(a-13:0/a-17:0/i-17:0/a-15:0) (SMP0044487, PW045391)

Organism: Homo sapiens
Category: Disease

## Description
Cardiolipin (CL) is an important component of the inner mitochondrial membrane where it constitutes about 20% of the total lipid composition. It is essential for the optimal function of numerous enzymes that are involved in mitochondrial energy metabolism. (Wikipedia) Cardiolipin biosynthesis occurs mainly in the mitochondria, but there also exists an alternative synthesis route for CDP-diacylglycerol that takes place in the endoplasmic reticulum. This second route may supplement this pathway. All membrane-localized enzymes are coloured dark green in the image. First, dihydroxyacetone phosphate (or glycerone phosphate) from glycolysis is used by the cytosolic enzyme glycerol-3-phosphate dehydrogenase [NAD(+)] to synthesize sn-glycerol 3-phosphate. Second, the mitochondrial outer membrane enzyme glycerol-3-phosphate acyltransferase esterifies an acyl-group to the sn-1 position of sn-glycerol 3-phosphate to form 1-acyl-sn-glycerol 3-phosphate (lysophosphatidic acid or LPA). Third, the enzyme 1-acyl-sn-glycerol-3-phosphate acyltransferase converts LPA into phosphatidic acid (PA or 1,2-diacyl-sn-glycerol 3-phosphate) by esterifying an acyl-group to the sn-2 position of the glycerol backbone. PA is then transferred to the inner mitochondrial membrane to continue cardiolipin synthesis. Fourth, magnesium-dependent phosphatidate cytidylyltransferase catalyzes the conversion of PA into CDP-diacylglycerol. Fifth, CDP-diacylglycerol--glycerol-3-phosphate 3-phosphatidyltransferase synthesizes phosphatidylglycerophosphate (PGP). Sixth, phosphatidylglycerophosphatase and protein-tyrosine phosphatase dephosphorylates PGP to form phosphatidylglycerol (PG). Last, cardiolipin synthase catalyzes the synthesis of cardiolipin by transferring a phosphatidyl group from a second CDP-diacylglycerol to PG. It requires a divalent metal cation cofactor. Newly synthesized cardiolipins undergo remodeling, a process carried out by the enzyme tafazzin. A mutated tafazzin gene disrupts this post-synthetic remodeling and causes Barth syndrome (BTHS), an X-linked human disease (PMID: 16973164). BTHS patients seem to lack acyl specificity and consequently, many potential cardiolipin species can exist (PMID: 16226238).

## Reactions and transport
1. NADH + Dihydroxyacetone phosphate + Hydrogen Ion => NAD + Glycerol 3-phosphate; catalyst: Glycerol-3-phosphate dehydrogenase [NAD(+)], cytoplasmic (GPD1)
2. Anteisotridecanoyl-CoA + Glycerol 3-phosphate => Coenzyme A + LPA(a-13:0/0:0); catalyst: Glycerol-3-phosphate acyltransferase 1, mitochondrial (GPAM)
3. Anteisoheptadecanoyl-CoA + LPA(a-13:0/0:0) => Coenzyme A + PA(a-13:0/a-17:0); catalyst: 1-acyl-sn-glycerol-3-phosphate acyltransferase epsilon (AGPAT5)
4. Cytidine triphosphate + PA(a-13:0/a-17:0) => CDP-DG(a-13:0/a-17:0) + Pyrophosphate; catalyst: Phosphatidate cytidylyltransferase 2 (CDS2); EC 2.7.7.41
5. CDP-DG(a-13:0/a-17:0) + Glycerol 3-phosphate => Cytidine monophosphate + PGP(a-13:0/a-17:0); catalyst: CDP-diacylglycerol--glycerol-3-phosphate 3-phosphatidyltransferase, mitochondrial (PGS1); EC 2.7.8.5
6. Water + PGP(a-13:0/a-17:0) => PG(a-13:0/a-17:0) + Phosphate; catalyst: Phosphatidylglycerophosphatase and protein-tyrosine phosphatase 1 (PTPMT1)
7. PG(a-13:0/a-17:0) + CDP-DG(i-17:0/a-15:0) => Cytidine monophosphate + CL(a-13:0/a-17:0/i-17:0/a-15:0); catalyst: Cardiolipin synthase (CRLS1)

## Linked pathways
Glycolysis via Dihydroxyacetone phosphate

## Proteins
Phosphatidate cytidylyltransferase 2 (CDS2, O95674); Cardiolipin synthase (CRLS1, Q9UJA2); CDP-diacylglycerol--glycerol-3-phosphate 3-phosphatidyltransferase, mitochondrial (PGS1, Q32NB8); Glycerol-3-phosphate acyltransferase 1, mitochondrial (GPAM, Q9HCL2); Glycerol-3-phosphate dehydrogenase [NAD(+)], cytoplasmic (GPD1, P21695); Phosphatidylglycerophosphatase and protein-tyrosine phosphatase 1 (PTPMT1, Q8WUK0); 1-acyl-sn-glycerol-3-phosphate acyltransferase epsilon (AGPAT5, Q9NUQ2)

## Metabolites
Anteisoheptadecanoyl-CoA; Anteisotridecanoyl-CoA; CDP-DG(a-13:0/a-17:0); CDP-DG(i-17:0/a-15:0); CL(a-13:0/a-17:0/i-17:0/a-15:0); Coenzyme A; Cytidine monophosphate; Cytidine triphosphate; Dihydroxyacetone phosphate; Glycerol 3-phosphate; Hydrogen Ion; LPA(a-13:0/0:0); NAD; NADH; PA(a-13:0/a-17:0); PG(a-13:0/a-17:0); PGP(a-13:0/a-17:0); Phosphate; Pyrophosphate; Water

## References
PMID 16678169, PMID 21173190, PMID 22409430, PMID 18238778, PMID 16460752, PMID 24549054, PMID 7772607, PMID 14702039, PMID 17974005